Chloroalkane and chloroalkene degradation - Thermotoga sp. Cell2
KEGG pathway thz00625
Organism: Thermotoga sp. Cell2 (Prokaryotes > Bacteria > Thermotogota > Thermotoga)
Derived from the reference map by orthology, which does not show that the pathway is active here.
Only part of this genome's gene assignments is listed here.
Class: Metabolism > Xenobiotics biodegradation and metabolism

## Reactions
Chloroacetic acid => Glycolate. Chloroacetic acid + H2O <=> Glycolate + Hydrochloric acid (R05287, EC 3.8.1.2). Catalysed by 2-haloacid dehalogenase: CELL2_08205.
